One subsystem of allWorkspace (diCenzo-GC/Tn-Core), a genome-scale metabolic model of an organism or community that the file does not name: 18 reactions and 8 genes.
The model file names no subsystems; reactions are grouped by the subsystem or pathway that their identifiers have in BiGG, VMH, KEGG or MetaCyc, so a group may be only a fragment of its pathway.

reaction | equation | compartment | EC | gene rule | PMID
3 Hydroxytetradecanoly acyl carrier protein UDP N acetyl | HMA + UDP-N-acetylglucosamine → ACP + UDP-3-O-(beta-hydroxymyristoyl)-N-acetylglucosamine | cytosol | 2.3.1.129 | smc02091 | -
UDP-3-O-acetylglucosamine deacetylase | H2O + UDP-3-O-(beta-hydroxymyristoyl)-N-acetylglucosamine ⇌ Acetate + UDP-3-O-(beta-hydroxymyristoyl)-D-glucosamine | cytosol | 3.5.1.108 | smc01875 | -
UDP-3-O-(3-hydroxymyristoyl)glucosamine acyltransferase | HMA + UDP-3-O-(beta-hydroxymyristoyl)-D-glucosamine → H+ + ACP + UDP-2,3-bis(3-hydroxytetradecanoyl)glucosamine | cytosol | 2.3.1.191 | smc02093 | -
UDP-2,3-bis(3-hydroxytetradecanoyl)-beta-D-glucosamine:2,3-bis-(3- | Lipid X + UDP-2,3-bis(3-hydroxytetradecanoyl)glucosamine ⇌ UDP + Lipid A disaccharide | cytosol | 2.4.1.182 | smc02089 | -
ATP:2,3,2',3'-tetrakis(3-hydroxytetradecanoyl)-D-glucosaminyl-beta- | ATP + Lipid A disaccharide ⇌ ADP + Lipid IV(A) | cytosol | 2.7.1.130 | smc00892 | -
3-deoxy-D-manno-octulosonic acid transferase | CMP-KDO + Lipid IV(A) → CMP + KDO-lipid IV(A) | cytosol | 2.4.99.12 | unknown gene | -
3-deoxy-D-manno-octulosonic acid transferase | CMP-KDO + KDO-lipid IV(A) → CMP + kdo2-lipid iva | cytosol | 2.4.99.13 | unknown gene | -
Endotoxin Synthesis (lauroyl transferase) | Dodecanoyl-ACP + kdo2-lipid iva → ACP + Lauroyl-KDO2-lipid IV(A) | cytosol | 2.3.1.-, 2.3.1.241 | smc04268 | -
Endotoxin Synthesis (myristoyl transferase) | Lauroyl-KDO2-lipid IV(A) + Myristoyl-ACP → ACP + kdo2-lipid a | cytosol | 2.3.1.- | unknown gene | -
UDP-2,3-bis(3-hydroxytetradecanoyl)glucosamine diphosphatase | H2O + UDP-2,3-bis(3-hydroxytetradecanoyl)glucosamine → UMP + Lipid X | cytosol | 3.6.1.54 | unknown gene | -
2-Dehydro-3-deoxy-D-octonate-8-phosphate | H2O + Phosphoenolpyruvate + D-Arabinose5-phosphate → H+ + Phosphate + 3-Deoxy-D-manno-octulosonate8-phosphate | cytosol | 2.5.1.55, 4.1.2.16 | smc01027 | -
3-Deoxy-D-manno-octulosonate-8-phosphate 8-phosphohydrolase | H2O + 3-Deoxy-D-manno-octulosonate8-phosphate → H+ + Phosphate + KDO | cytosol | 3.1.3.45 | unknown gene | -
CTP:3-deoxy-D-manno-octulosonate cytidylyltransferase | CTP + KDO → PPi + CMP-KDO | cytosol | 2.7.7.38 | smc02898 | -
sedoheptulose 7-phosphate isomerase | Sedoheptulose7-phosphate → D-Glycero-D-manno-heptose7-phosphate | cytosol | 5.3.1.28 | unknown gene | -
D-glycero-D-manno-heptose 7-phosphate kinase | ATP + D-Glycero-D-manno-heptose7-phosphate → ADP + D-Glycero-D-manno-heptose1-7-bisphosphate | cytosol | 2.7.1.167 | unknown gene | -
D-glycero-D-manno-heptose 1,7-bisphosphate phosphatase | H2O + D-Glycero-D-manno-heptose1-7-bisphosphate → H+ + Phosphate + D-Glycero-D-manno-heptose1-phosphate | cytosol | 3.1.3.82 | unknown gene | -
D-glycero-D-manno-hepose 1-phosphate adenyltransferase | ATP + D-Glycero-D-manno-heptose1-phosphate → PPi + ADP-D-glycero-D-manno-heptose | cytosol | 2.7.7.70 | unknown gene | -
ADP-D-glycero-D-manno-heptose 6-epimerase | ADP-D-glycero-D-manno-heptose → ADP-L-glycero-D-manno-heptose | cytosol | 5.1.3.20 | unknown gene | -

Genes: smc02091, smc01027, smc02089, smc04268, smc02898, smc01875, smc00892, smc02093

Subsystem: Lipopolysaccharide biosynthesis